The Consensus Genome-Scale Metabolic Model of Yeast (hongzhonglu/digital_cell_course): Glycerolipid metabolism (part 3 of 3)
Organism: Saccharomyces cerevisiae S288C
297 reactions and 26 genes.

reaction | equation | compartment | EC | gene rule | PMID
lysoPA phosphatase (18:0), vacuolar membrane | H2O + 1-acyl-sn-glycerol 3-phosphate (18:0) => phosphate + 2 H+ + 1-monoglyceride (18:0) | vacuolar membrane | 3.1.3.4, 3.1.3.81 | DPP1 [YDR284C] | 22345606
lysoPA phosphatase (18:1), vacuolar membrane | H2O + 1-acyl-sn-glycerol 3-phosphate (18:1) => phosphate + 2 H+ + 1-monoglyceride (18:1) | vacuolar membrane | 3.1.3.4, 3.1.3.81 | DPP1 [YDR284C] | 22345606
lysoPE (1-16:0) oleoyl-CoA acyltransferase, lipid particle | oleoyl-CoA + 1-acylglycerophosphoethanolamine (16:0) => coenzyme A + phosphatidylethanolamine (1-16:0, 2-18:1) | lipid particle | 3.1.1.3 | TGL3 [YMR313C] | 20016004
lysoPE (1-16:1) oleoyl-CoA acyltransferase, lipid particle | oleoyl-CoA + 1-acylglycerophosphoethanolamine (16:1) => coenzyme A + phosphatidylethanolamine (1-16:1, 2-18:1) | lipid particle | 3.1.1.3 | TGL3 [YMR313C] | 20016004
lysoPE (1-18:0) oleoyl-CoA acyltransferase, lipid particle | oleoyl-CoA + 1-acylglycerophosphoethanolamine (18:0) => coenzyme A + phosphatidylethanolamine (1-18:0, 2-18:1) | lipid particle | 3.1.1.3 | TGL3 [YMR313C] | 20016004
lysoPE (1-18:1) oleoyl-CoA acyltransferase, lipid particle | oleoyl-CoA + 1-acylglycerophosphoethanolamine (18:1) => coenzyme A + phosphatidylethanolamine (1-18:1, 2-18:1) | lipid particle | 3.1.1.3 | TGL3 [YMR313C] | 20016004
PA kinase (1-16:0, 2-16:1), Golgi membrane | phosphatidate (1-16:0, 2-16:1) + H+ + ATP <=> ADP + 1,2-diacylglycerol 3-diphosphate (1-16:0, 2-16:1) | Golgi membrane | - | - | -
PA kinase (1-16:1, 2-16:1), Golgi membrane | phosphatidate (1-16:1, 2-16:1) + H+ + ATP <=> ADP + 1,2-diacylglycerol 3-diphosphate (1-16:1, 2-16:1) | Golgi membrane | - | - | -
PA kinase (1-18:0, 2-16:1), Golgi membrane | phosphatidate (1-18:0, 2-16:1) + H+ + ATP <=> ADP + 1,2-diacylglycerol 3-diphosphate (1-18:0, 2-16:1) | Golgi membrane | - | - | -
PA kinase (1-18:1, 2-16:1), Golgi membrane | phosphatidate (1-18:1, 2-16:1) + H+ + ATP <=> ADP + 1,2-diacylglycerol 3-diphosphate (1-18:1, 2-16:1) | Golgi membrane | - | - | -
PA kinase (1-16:0, 2-18:1), Golgi membrane | phosphatidate (1-16:0, 2-18:1) + H+ + ATP <=> ADP + 1,2-diacylglycerol 3-diphosphate (1-16:0, 2-18:1) | Golgi membrane | - | - | -
PA kinase (1-16:1, 2-18:1), Golgi membrane | phosphatidate (1-16:1, 2-18:1) + H+ + ATP <=> ADP + 1,2-diacylglycerol 3-diphosphate (1-16:1, 2-18:1) | Golgi membrane | - | - | -
PA kinase (1-18:0, 2-18:1), Golgi membrane | phosphatidate (1-18:0, 2-18:1) + H+ + ATP <=> ADP + 1,2-diacylglycerol 3-diphosphate (1-18:0, 2-18:1) | Golgi membrane | - | - | -
PA kinase (1-18:1, 2-18:1), Golgi membrane | phosphatidate (1-18:1, 2-18:1) + H+ + ATP <=> ADP + 1,2-diacylglycerol 3-diphosphate (1-18:1, 2-18:1) | Golgi membrane | - | - | -
acyl-CoA:sn-glycerol-3-phosphate 1-O-acyltransferase | Acyl-CoA + 1-acyl-sn-glycerol 3-phosphate <=> coenzyme A + 1,2-diacyl-sn-glycerol 3-phosphate | endoplasmic reticulum | 2.3.1.51 | ICT1 [YLR099C] or LOA1 [YPR139C] | -
D-Glyceraldehyde:NAD+ oxidoreductase | D-glyceraldehyde + H2O + NAD <=> 2 H+ + NADH + D-Glycerate | cytoplasm | 1.2.1.3 | HFD1 [YMR110C] | -
Glycerol-2-phosphate phosphohydrolase | H2O + glycerol 2-phosphate(2-) => glycerol + phosphate | cytoplasm | 3.1.3.19 | - | -
glycerol-1-phosphate phosphohydrolase | H2O + glycerol 1-phosphate => glycerol + phosphate | cytoplasm | - | GPP1 [YIL053W] or GPP2 [YER062C] | -
PA phosphatase (1-16:0, 2-16:1), vacuolar membrane | phosphatidate (1-16:0, 2-16:1) + H2O => phosphate + diglyceride (1-16:0, 2-16:1) + 2 H+ | vacuolar membrane | 3.1.3.4, 3.1.3.81 | DPP1 [YDR284C] | 22345606
PA phosphatase (1-16:0, 2-18:1), vacuolar membrane | H2O + phosphatidate (1-16:0, 2-18:1) => phosphate + diglyceride (1-16:0, 2-18:1) + 2 H+ | vacuolar membrane | 3.1.3.4, 3.1.3.81 | DPP1 [YDR284C] | 22345606
PA phosphatase (1-16:1, 2-16:1), vacuolar membrane | H2O + phosphatidate (1-16:1, 2-16:1) => phosphate + diglyceride (1-16:1, 2-16:1) + 2 H+ | vacuolar membrane | 3.1.3.4, 3.1.3.81 | DPP1 [YDR284C] | 22345606
PA phosphatase (1-16:1, 2-18:1), vacuolar membrane | H2O + phosphatidate (1-16:1, 2-18:1) => phosphate + diglyceride (1-16:1, 2-18:1) + 2 H+ | vacuolar membrane | 3.1.3.4, 3.1.3.81 | DPP1 [YDR284C] | 22345606
PA phosphatase (1-18:0, 2-16:1), vacuolar membrane | H2O + phosphatidate (1-18:0, 2-16:1) => phosphate + diglyceride (1-18:0, 2-16:1) + 2 H+ | vacuolar membrane | 3.1.3.4, 3.1.3.81 | DPP1 [YDR284C] | 22345606
PA phosphatase (1-18:0, 2-18:1), vacuolar membrane | H2O + phosphatidate (1-18:0, 2-18:1) => phosphate + diglyceride (1-18:0, 2-18:1) + 2 H+ | vacuolar membrane | 3.1.3.4, 3.1.3.81 | DPP1 [YDR284C] | 22345606
PA phosphatase (1-18:1, 2-16:1), vacuolar membrane | H2O + phosphatidate (1-18:1, 2-16:1) => phosphate + diglyceride (1-18:1, 2-16:1) + 2 H+ | vacuolar membrane | 3.1.3.4, 3.1.3.81 | DPP1 [YDR284C] | 22345606
PA phosphatase (1-18:1, 2-18:1), vacuolar membrane | H2O + phosphatidate (1-18:1, 2-18:1) => phosphate + diglyceride (1-18:1, 2-18:1) + 2 H+ | vacuolar membrane | 3.1.3.4, 3.1.3.81 | DPP1 [YDR284C] | 22345606
diacylglycerol acyltransferase (1-16:0, 2-16:1, 3-16:0), lipid particle | palmitoyl-CoA + diglyceride (1-16:0, 2-16:1) => coenzyme A + triglyceride (1-16:0, 2-16:1, 3-16:0) | lipid particle | 2.3.1.20, 2.3.1.22 | DGA1 [YOR245C] | 22345606
TAG lipase (1-16:0, 2-16:1, 3-16:0), lipid particle | triglyceride (1-16:0, 2-16:1, 3-16:0) + H2O => H+ + palmitate + diglyceride (1-16:0, 2-16:1) | lipid particle | 3.1.1.-, 3.1.1.3 | LDH1 [YBR204C] or TGL4 [YKR089C] or TGL3 [YMR313C] or TGL5 [YOR081C] or ATG15 [YCR068W] | 22345606
diacylglycerol acyltransferase (1-16:0, 2-16:1, 3-16:1), lipid particle | palmitoleoyl-CoA(4-) + diglyceride (1-16:0, 2-16:1) => coenzyme A + triglyceride (1-16:0, 2-16:1, 3-16:1) | lipid particle | 2.3.1.20, 2.3.1.22 | DGA1 [YOR245C] | 22345606
TAG lipase (1-16:0, 2-16:1, 3-16:1), lipid particle | triglyceride (1-16:0, 2-16:1, 3-16:1) + H2O => H+ + palmitoleate + diglyceride (1-16:0, 2-16:1) | lipid particle | 3.1.1.-, 3.1.1.3 | LDH1 [YBR204C] or TGL4 [YKR089C] or TGL3 [YMR313C] or TGL5 [YOR081C] | 22345606
diacylglycerol acyltransferase (1-16:0, 2-16:1, 3-18:0), lipid particle | stearoyl-CoA + diglyceride (1-16:0, 2-16:1) => coenzyme A + triglyceride (1-16:0, 2-16:1, 3-18:0) | lipid particle | 2.3.1.20, 2.3.1.22 | DGA1 [YOR245C] | 22345606
TAG lipase (1-16:0, 2-16:1, 3-18:0), lipid particle | triglyceride (1-16:0, 2-16:1, 3-18:0) + H2O => H+ + stearate + diglyceride (1-16:0, 2-16:1) | lipid particle | 3.1.1.-, 3.1.1.3 | LDH1 [YBR204C] or TGL4 [YKR089C] or TGL3 [YMR313C] or TGL5 [YOR081C] | 22345606
diacylglycerol acyltransferase (1-16:0, 2-16:1, 3-18:1), lipid particle | oleoyl-CoA + diglyceride (1-16:0, 2-16:1) => coenzyme A + triglyceride (1-16:0, 2-16:1, 3-18:1) | lipid particle | 2.3.1.20, 2.3.1.22 | DGA1 [YOR245C] | 22345606
TAG lipase (1-16:0, 2-16:1, 3-18:1), lipid particle | triglyceride (1-16:0, 2-16:1, 3-18:1) + H2O => H+ + oleate + diglyceride (1-16:0, 2-16:1) | lipid particle | 3.1.1.-, 3.1.1.3 | LDH1 [YBR204C] or TGL4 [YKR089C] or TGL3 [YMR313C] or TGL5 [YOR081C] | 22345606
DAG lipase (1-16:0, 2-16:1), lipid particle | diglyceride (1-16:0, 2-16:1) + H2O => H+ + palmitoleate + 1-monoglyceride (16:0) | lipid particle | 3.1.1.3 | TGL3 [YMR313C] | 22345606
MAG lipase (1-16:0), lipid particle | H2O + 1-monoglyceride (16:0) => H+ + palmitate + glycerol | lipid particle | 3.1.1.23 | YJU3 [YKL094W] | 22345606
diacylglycerol acyltransferase (1-16:0, 2-18:1, 3-16:0), lipid particle | palmitoyl-CoA + diglyceride (1-16:0, 2-18:1) => coenzyme A + triglyceride (1-16:0, 2-18:1, 3-16:0) | lipid particle | 2.3.1.20, 2.3.1.22 | DGA1 [YOR245C] | 22345606
TAG lipase (1-16:0, 2-18:1, 3-16:0), lipid particle | triglyceride (1-16:0, 2-18:1, 3-16:0) + H2O => H+ + palmitate + diglyceride (1-16:0, 2-18:1) | lipid particle | 3.1.1.-, 3.1.1.3 | LDH1 [YBR204C] or TGL4 [YKR089C] or TGL3 [YMR313C] or TGL5 [YOR081C] | 22345606
diacylglycerol acyltransferase (1-16:0, 2-18:1, 3-16:1), lipid particle | palmitoleoyl-CoA(4-) + diglyceride (1-16:0, 2-18:1) => coenzyme A + triglyceride (1-16:0, 2-18:1, 3-16:1) | lipid particle | 2.3.1.20, 2.3.1.22 | DGA1 [YOR245C] | 22345606
TAG lipase (1-16:0, 2-18:1, 3-16:1), lipid particle | triglyceride (1-16:0, 2-18:1, 3-16:1) + H2O => H+ + palmitoleate + diglyceride (1-16:0, 2-18:1) | lipid particle | 3.1.1.-, 3.1.1.3 | LDH1 [YBR204C] or TGL4 [YKR089C] or TGL3 [YMR313C] or TGL5 [YOR081C] | 22345606
diacylglycerol acyltransferase (1-16:0, 2-18:1, 3-18:0), lipid particle | stearoyl-CoA + diglyceride (1-16:0, 2-18:1) => coenzyme A + triglyceride (1-16:0, 2-18:1, 3-18:0) | lipid particle | 2.3.1.20, 2.3.1.22 | DGA1 [YOR245C] | 22345606
TAG lipase (1-16:0, 2-18:1, 3-18:0), lipid particle | triglyceride (1-16:0, 2-18:1, 3-18:0) + H2O => H+ + stearate + diglyceride (1-16:0, 2-18:1) | lipid particle | 3.1.1.-, 3.1.1.3 | LDH1 [YBR204C] or TGL4 [YKR089C] or TGL3 [YMR313C] or TGL5 [YOR081C] | 22345606
diacylglycerol acyltransferase (1-16:0, 2-18:1, 3-18:1), lipid particle | oleoyl-CoA + diglyceride (1-16:0, 2-18:1) => coenzyme A + triglyceride (1-16:0, 2-18:1, 3-18:1) | lipid particle | 2.3.1.20, 2.3.1.22 | DGA1 [YOR245C] | 22345606
TAG lipase (1-16:0, 2-18:1, 3-18:1), lipid particle | triglyceride (1-16:0, 2-18:1, 3-18:1) + H2O => H+ + oleate + diglyceride (1-16:0, 2-18:1) | lipid particle | 3.1.1.-, 3.1.1.3 | LDH1 [YBR204C] or TGL4 [YKR089C] or TGL3 [YMR313C] or TGL5 [YOR081C] | 22345606
DAG lipase (1-16:0, 2-18:1), lipid particle | diglyceride (1-16:0, 2-18:1) + H2O => H+ + oleate + 1-monoglyceride (16:0) | lipid particle | 3.1.1.3 | TGL3 [YMR313C] | 22345606
diacylglycerol acyltransferase (1-16:1, 2-16:1, 3-16:0), lipid particle | palmitoyl-CoA + diglyceride (1-16:1, 2-16:1) => coenzyme A + triglyceride (1-16:1, 2-16:1, 3-16:0) | lipid particle | 2.3.1.20, 2.3.1.22 | DGA1 [YOR245C] | 22345606
TAG lipase (1-16:1, 2-16:1, 3-16:0), lipid particle | triglyceride (1-16:1, 2-16:1, 3-16:0) + H2O => H+ + palmitate + diglyceride (1-16:1, 2-16:1) | lipid particle | 3.1.1.-, 3.1.1.3 | LDH1 [YBR204C] or TGL4 [YKR089C] or TGL3 [YMR313C] or TGL5 [YOR081C] | 22345606
diacylglycerol acyltransferase (1-16:1, 2-16:1, 3-16:1), lipid particle | palmitoleoyl-CoA(4-) + diglyceride (1-16:1, 2-16:1) => coenzyme A + triglyceride (1-16:1, 2-16:1, 3-16:1) | lipid particle | 2.3.1.20, 2.3.1.22 | DGA1 [YOR245C] | 22345606
TAG lipase (1-16:1, 2-16:1, 3-16:1), lipid particle | triglyceride (1-16:1, 2-16:1, 3-16:1) + H2O => H+ + palmitoleate + diglyceride (1-16:1, 2-16:1) | lipid particle | 3.1.1.-, 3.1.1.3 | LDH1 [YBR204C] or TGL4 [YKR089C] or TGL3 [YMR313C] or TGL5 [YOR081C] | 22345606
diacylglycerol acyltransferase (1-16:1, 2-16:1, 3-18:0), lipid particle | stearoyl-CoA + diglyceride (1-16:1, 2-16:1) => coenzyme A + triglyceride (1-16:1, 2-16:1, 3-18:0) | lipid particle | 2.3.1.20, 2.3.1.22 | DGA1 [YOR245C] | 22345606
TAG lipase (1-16:1, 2-16:1, 3-18:0), lipid particle | triglyceride (1-16:1, 2-16:1, 3-18:0) + H2O => H+ + stearate + diglyceride (1-16:1, 2-16:1) | lipid particle | 3.1.1.-, 3.1.1.3 | LDH1 [YBR204C] or TGL4 [YKR089C] or TGL3 [YMR313C] or TGL5 [YOR081C] | 22345606
diacylglycerol acyltransferase (1-16:1, 2-16:1, 3-18:1), lipid particle | oleoyl-CoA + diglyceride (1-16:1, 2-16:1) => coenzyme A + triglyceride (1-16:1, 2-16:1, 3-18:1) | lipid particle | 2.3.1.20, 2.3.1.22 | DGA1 [YOR245C] | 22345606
TAG lipase (1-16:1, 2-16:1, 3-18:1), lipid particle | triglyceride (1-16:1, 2-16:1, 3-18:1) + H2O => H+ + oleate + diglyceride (1-16:1, 2-16:1) | lipid particle | 3.1.1.-, 3.1.1.3 | LDH1 [YBR204C] or TGL4 [YKR089C] or TGL3 [YMR313C] or TGL5 [YOR081C] | 22345606
DAG lipase (1-16:1, 2-16:1), lipid particle | diglyceride (1-16:1, 2-16:1) + H2O => H+ + palmitoleate + 1-monoglyceride (16:1) | lipid particle | 3.1.1.3 | ATG15 [YCR068W] or TGL3 [YMR313C] | 22345606
MAG lipase (1-16:1), lipid particle | H2O + 1-monoglyceride (16:1) => H+ + palmitoleate + glycerol | lipid particle | 3.1.1.23 | YJU3 [YKL094W] | 22345606
diacylglycerol acyltransferase (1-16:1, 2-18:1, 3-16:0), lipid particle | palmitoyl-CoA + diglyceride (1-16:1, 2-18:1) => coenzyme A + triglyceride (1-16:1, 2-18:1, 3-16:0) | lipid particle | 2.3.1.20, 2.3.1.22 | DGA1 [YOR245C] | 22345606
TAG lipase (1-16:1, 2-18:1, 3-16:0), lipid particle | triglyceride (1-16:1, 2-18:1, 3-16:0) + H2O => H+ + palmitate + diglyceride (1-16:1, 2-18:1) | lipid particle | 3.1.1.-, 3.1.1.3 | LDH1 [YBR204C] or TGL4 [YKR089C] or TGL3 [YMR313C] or TGL5 [YOR081C] | 22345606
diacylglycerol acyltransferase (1-16:1, 2-18:1, 3-16:1), lipid particle | palmitoleoyl-CoA(4-) + diglyceride (1-16:1, 2-18:1) => coenzyme A + triglyceride (1-16:1, 2-18:1, 3-16:1) | lipid particle | 2.3.1.20, 2.3.1.22 | DGA1 [YOR245C] | 22345606
TAG lipase (1-16:1, 2-18:1, 3-16:1), lipid particle | triglyceride (1-16:1, 2-18:1, 3-16:1) + H2O => H+ + palmitoleate + diglyceride (1-16:1, 2-18:1) | lipid particle | 3.1.1.-, 3.1.1.3 | LDH1 [YBR204C] or TGL4 [YKR089C] or TGL3 [YMR313C] or TGL5 [YOR081C] | 22345606
diacylglycerol acyltransferase (1-16:1, 2-18:1, 3-18:0), lipid particle | stearoyl-CoA + diglyceride (1-16:1, 2-18:1) => coenzyme A + triglyceride (1-16:1, 2-18:1, 3-18:0) | lipid particle | 2.3.1.20, 2.3.1.22 | DGA1 [YOR245C] | 22345606
TAG lipase (1-16:1, 2-18:1, 3-18:0), lipid particle | triglyceride (1-16:1, 2-18:1, 3-18:0) + H2O => H+ + stearate + diglyceride (1-16:1, 2-18:1) | lipid particle | 3.1.1.-, 3.1.1.3 | LDH1 [YBR204C] or TGL4 [YKR089C] or TGL3 [YMR313C] or TGL5 [YOR081C] | 22345606
diacylglycerol acyltransferase (1-16:1, 2-18:1, 3-18:1), lipid particle | oleoyl-CoA + diglyceride (1-16:1, 2-18:1) => coenzyme A + triglyceride (1-16:1, 2-18:1, 3-18:1) | lipid particle | 2.3.1.20, 2.3.1.22 | DGA1 [YOR245C] | 22345606
TAG lipase (1-16:1, 2-18:1, 3-18:1), lipid particle | triglyceride (1-16:1, 2-18:1, 3-18:1) + H2O => H+ + oleate + diglyceride (1-16:1, 2-18:1) | lipid particle | 3.1.1.-, 3.1.1.3 | LDH1 [YBR204C] or TGL4 [YKR089C] or TGL3 [YMR313C] or TGL5 [YOR081C] | 22345606
DAG lipase (1-16:1, 2-18:1), lipid particle | diglyceride (1-16:1, 2-18:1) + H2O => H+ + oleate + 1-monoglyceride (16:1) | lipid particle | 3.1.1.3 | TGL3 [YMR313C] | 22345606
diacylglycerol acyltransferase (1-18:0, 2-16:1, 3-16:0), lipid particle | palmitoyl-CoA + diglyceride (1-18:0, 2-16:1) => coenzyme A + triglyceride (1-18:0, 2-16:1, 3-16:0) | lipid particle | 2.3.1.20, 2.3.1.22 | DGA1 [YOR245C] | 22345606
TAG lipase (1-18:0, 2-16:1, 3-16:0), lipid particle | triglyceride (1-18:0, 2-16:1, 3-16:0) + H2O => H+ + palmitate + diglyceride (1-18:0, 2-16:1) | lipid particle | 3.1.1.-, 3.1.1.3 | LDH1 [YBR204C] or TGL4 [YKR089C] or TGL3 [YMR313C] or TGL5 [YOR081C] | 22345606
diacylglycerol acyltransferase (1-18:0, 2-16:1, 3-16:1), lipid particle | palmitoleoyl-CoA(4-) + diglyceride (1-18:0, 2-16:1) => coenzyme A + triglyceride (1-18:0, 2-16:1, 3-16:1) | lipid particle | 2.3.1.20, 2.3.1.22 | DGA1 [YOR245C] | 22345606
TAG lipase (1-18:0, 2-16:1, 3-16:1), lipid particle | triglyceride (1-18:0, 2-16:1, 3-16:1) + H2O => H+ + palmitoleate + diglyceride (1-18:0, 2-16:1) | lipid particle | 3.1.1.-, 3.1.1.3 | LDH1 [YBR204C] or TGL4 [YKR089C] or TGL3 [YMR313C] or TGL5 [YOR081C] | 22345606
diacylglycerol acyltransferase (1-18:0, 2-16:1, 3-18:0), lipid particle | stearoyl-CoA + diglyceride (1-18:0, 2-16:1) => coenzyme A + triglyceride (1-18:0, 2-16:1, 3-18:0) | lipid particle | 2.3.1.20, 2.3.1.22 | DGA1 [YOR245C] | 22345606
TAG lipase (1-18:0, 2-16:1, 3-18:0), lipid particle | triglyceride (1-18:0, 2-16:1, 3-18:0) + H2O => H+ + stearate + diglyceride (1-18:0, 2-16:1) | lipid particle | 3.1.1.-, 3.1.1.3 | LDH1 [YBR204C] or TGL4 [YKR089C] or TGL3 [YMR313C] or TGL5 [YOR081C] | 22345606
diacylglycerol acyltransferase (1-18:0, 2-16:1, 3-18:1), lipid particle | oleoyl-CoA + diglyceride (1-18:0, 2-16:1) => coenzyme A + triglyceride (1-18:0, 2-16:1, 3-18:1) | lipid particle | 2.3.1.20, 2.3.1.22 | DGA1 [YOR245C] | 22345606
TAG lipase (1-18:0, 2-16:1, 3-18:1), lipid particle | triglyceride (1-18:0, 2-16:1, 3-18:1) + H2O => H+ + oleate + diglyceride (1-18:0, 2-16:1) | lipid particle | 3.1.1.-, 3.1.1.3 | LDH1 [YBR204C] or TGL4 [YKR089C] or TGL3 [YMR313C] or TGL5 [YOR081C] | 22345606
DAG lipase (1-18:0, 2-16:1), lipid particle | diglyceride (1-18:0, 2-16:1) + H2O => H+ + palmitoleate + 1-monoglyceride (18:0) | lipid particle | 3.1.1.3 | TGL3 [YMR313C] | 22345606
MAG lipase (1-18:0), lipid particle | H2O + 1-monoglyceride (18:0) => H+ + stearate + glycerol | lipid particle | 3.1.1.23 | YJU3 [YKL094W] | 22345606
diacylglycerol acyltransferase (1-18:0, 2-18:1, 3-16:0), lipid particle | palmitoyl-CoA + diglyceride (1-18:0, 2-18:1) => coenzyme A + triglyceride (1-18:0, 2-18:1, 3-16:0) | lipid particle | 2.3.1.20, 2.3.1.22 | DGA1 [YOR245C] | 22345606
TAG lipase (1-18:0, 2-18:1, 3-16:0), lipid particle | triglyceride (1-18:0, 2-18:1, 3-16:0) + H2O => H+ + palmitate + diglyceride (1-18:0, 2-18:1) | lipid particle | 3.1.1.-, 3.1.1.3 | LDH1 [YBR204C] or TGL4 [YKR089C] or TGL3 [YMR313C] or TGL5 [YOR081C] | 22345606
diacylglycerol acyltransferase (1-18:0, 2-18:1, 3-16:1), lipid particle | palmitoleoyl-CoA(4-) + diglyceride (1-18:0, 2-18:1) => coenzyme A + triglyceride (1-18:0, 2-18:1, 3-16:1) | lipid particle | 2.3.1.20, 2.3.1.22 | DGA1 [YOR245C] | 22345606
TAG lipase (1-18:0, 2-18:1, 3-16:1), lipid particle | triglyceride (1-18:0, 2-18:1, 3-16:1) + H2O => H+ + palmitoleate + diglyceride (1-18:0, 2-18:1) | lipid particle | 3.1.1.-, 3.1.1.3 | LDH1 [YBR204C] or TGL4 [YKR089C] or TGL3 [YMR313C] or TGL5 [YOR081C] | 22345606
diacylglycerol acyltransferase (1-18:0, 2-18:1, 3-18:0), lipid particle | stearoyl-CoA + diglyceride (1-18:0, 2-18:1) => coenzyme A + triglyceride (1-18:0, 2-18:1, 3-18:0) | lipid particle | 2.3.1.20, 2.3.1.22 | DGA1 [YOR245C] | 22345606
TAG lipase (1-18:0, 2-18:1, 3-18:0), lipid particle | triglyceride (1-18:0, 2-18:1, 3-18:0) + H2O => H+ + stearate + diglyceride (1-18:0, 2-18:1) | lipid particle | 3.1.1.-, 3.1.1.3 | LDH1 [YBR204C] or TGL4 [YKR089C] or TGL3 [YMR313C] or TGL5 [YOR081C] | 22345606
diacylglycerol acyltransferase (1-18:0, 2-18:1, 3-18:1), lipid particle | oleoyl-CoA + diglyceride (1-18:0, 2-18:1) => coenzyme A + triglyceride (1-18:0, 2-18:1, 3-18:1) | lipid particle | 2.3.1.20, 2.3.1.22 | DGA1 [YOR245C] | 22345606
TAG lipase (1-18:0, 2-18:1, 3-18:1), lipid particle | triglyceride (1-18:0, 2-18:1, 3-18:1) + H2O => H+ + oleate + diglyceride (1-18:0, 2-18:1) | lipid particle | 3.1.1.-, 3.1.1.3 | LDH1 [YBR204C] or TGL4 [YKR089C] or TGL3 [YMR313C] or TGL5 [YOR081C] | 22345606
DAG lipase (1-18:0, 2-18:1), lipid particle | diglyceride (1-18:0, 2-18:1) + H2O => H+ + oleate + 1-monoglyceride (18:0) | lipid particle | 3.1.1.3 | TGL3 [YMR313C] | 22345606
diacylglycerol acyltransferase (1-18:1, 2-16:1, 3-16:0), lipid particle | palmitoyl-CoA + diglyceride (1-18:1, 2-16:1) => coenzyme A + triglyceride (1-18:1, 2-16:1, 3-16:0) | lipid particle | 2.3.1.20, 2.3.1.22 | DGA1 [YOR245C] | 22345606
TAG lipase (1-18:1, 2-16:1, 3-16:0), lipid particle | triglyceride (1-18:1, 2-16:1, 3-16:0) + H2O => H+ + palmitate + diglyceride (1-18:1, 2-16:1) | lipid particle | 3.1.1.-, 3.1.1.3 | LDH1 [YBR204C] or TGL4 [YKR089C] or TGL3 [YMR313C] or TGL5 [YOR081C] | 22345606
diacylglycerol acyltransferase (1-18:1, 2-16:1, 3-16:1), lipid particle | palmitoleoyl-CoA(4-) + diglyceride (1-18:1, 2-16:1) => coenzyme A + triglyceride (1-18:1, 2-16:1, 3-16:1) | lipid particle | 2.3.1.20, 2.3.1.22 | DGA1 [YOR245C] | 22345606
TAG lipase (1-18:1, 2-16:1, 3-16:1), lipid particle | triglyceride (1-18:1, 2-16:1, 3-16:1) + H2O => H+ + palmitoleate + diglyceride (1-18:1, 2-16:1) | lipid particle | 3.1.1.-, 3.1.1.3 | LDH1 [YBR204C] or TGL4 [YKR089C] or TGL3 [YMR313C] or TGL5 [YOR081C] | 22345606
diacylglycerol acyltransferase (1-18:1, 2-16:1, 3-18:0), lipid particle | stearoyl-CoA + diglyceride (1-18:1, 2-16:1) => coenzyme A + triglyceride (1-18:1, 2-16:1, 3-18:0) | lipid particle | 2.3.1.20, 2.3.1.22 | DGA1 [YOR245C] | 22345606
TAG lipase (1-18:1, 2-16:1, 3-18:0), lipid particle | triglyceride (1-18:1, 2-16:1, 3-18:0) + H2O => H+ + stearate + diglyceride (1-18:1, 2-16:1) | lipid particle | 3.1.1.-, 3.1.1.3 | LDH1 [YBR204C] or TGL4 [YKR089C] or TGL3 [YMR313C] or TGL5 [YOR081C] | 22345606
diacylglycerol acyltransferase (1-18:1, 2-16:1, 3-18:1), lipid particle | oleoyl-CoA + diglyceride (1-18:1, 2-16:1) => coenzyme A + triglyceride (1-18:1, 2-16:1, 3-18:1) | lipid particle | 2.3.1.20, 2.3.1.22 | DGA1 [YOR245C] | 22345606
TAG lipase (1-18:1, 2-16:1, 3-18:1), lipid particle | triglyceride (1-18:1, 2-16:1, 3-18:1) + H2O => H+ + oleate + diglyceride (1-18:1, 2-16:1) | lipid particle | 3.1.1.-, 3.1.1.3 | LDH1 [YBR204C] or TGL4 [YKR089C] or TGL3 [YMR313C] or TGL5 [YOR081C] | 22345606
DAG lipase (1-18:1, 2-16:1), lipid particle | diglyceride (1-18:1, 2-16:1) + H2O => H+ + palmitoleate + 1-monoglyceride (18:1) | lipid particle | 3.1.1.3 | TGL3 [YMR313C] | 22345606
MAG lipase (1-18:1), lipid particle | H2O + 1-monoglyceride (18:1) => H+ + oleate + glycerol | lipid particle | 3.1.1.23 | YJU3 [YKL094W] | 22345606
diacylglycerol acyltransferase (1-18:1, 2-18:1, 3-16:0), lipid particle | palmitoyl-CoA + diglyceride (1-18:1, 2-18:1) => coenzyme A + triglyceride (1-18:1, 2-18:1, 3-16:0) | lipid particle | 2.3.1.20, 2.3.1.22 | DGA1 [YOR245C] | 22345606
TAG lipase (1-18:1, 2-18:1, 3-16:0), lipid particle | triglyceride (1-18:1, 2-18:1, 3-16:0) + H2O => H+ + palmitate + diglyceride (1-18:1, 2-18:1) | lipid particle | 3.1.1.-, 3.1.1.3 | LDH1 [YBR204C] or TGL4 [YKR089C] or TGL3 [YMR313C] or TGL5 [YOR081C] | 22345606
diacylglycerol acyltransferase (1-18:1, 2-18:1, 3-16:1), lipid particle | palmitoleoyl-CoA(4-) + diglyceride (1-18:1, 2-18:1) => coenzyme A + triglyceride (1-18:1, 2-18:1, 3-16:1) | lipid particle | 2.3.1.20, 2.3.1.22 | DGA1 [YOR245C] | 22345606
TAG lipase (1-18:1, 2-18:1, 3-16:1), lipid particle | triglyceride (1-18:1, 2-18:1, 3-16:1) + H2O => H+ + palmitoleate + diglyceride (1-18:1, 2-18:1) | lipid particle | 3.1.1.-, 3.1.1.3 | LDH1 [YBR204C] or TGL4 [YKR089C] or TGL3 [YMR313C] or TGL5 [YOR081C] | 22345606
diacylglycerol acyltransferase (1-18:1, 2-18:1, 3-18:0), lipid particle | stearoyl-CoA + diglyceride (1-18:1, 2-18:1) => coenzyme A + triglyceride (1-18:1, 2-18:1, 3-18:0) | lipid particle | 2.3.1.20, 2.3.1.22 | DGA1 [YOR245C] | 22345606
TAG lipase (1-18:1, 2-18:1, 3-18:0), lipid particle | triglyceride (1-18:1, 2-18:1, 3-18:0) + H2O => H+ + stearate + diglyceride (1-18:1, 2-18:1) | lipid particle | 3.1.1.-, 3.1.1.3 | LDH1 [YBR204C] or TGL4 [YKR089C] or TGL3 [YMR313C] or TGL5 [YOR081C] | 22345606
diacylglycerol acyltransferase (1-18:1, 2-18:1, 3-18:1), lipid particle | oleoyl-CoA + diglyceride (1-18:1, 2-18:1) => coenzyme A + triglyceride (1-18:1, 2-18:1, 3-18:1) | lipid particle | 2.3.1.20, 2.3.1.22 | DGA1 [YOR245C] | 22345606
TAG lipase (1-18:1, 2-18:1, 3-18:1), lipid particle | triglyceride (1-18:1, 2-18:1, 3-18:1) + H2O => H+ + oleate + diglyceride (1-18:1, 2-18:1) | lipid particle | 3.1.1.-, 3.1.1.3 | LDH1 [YBR204C] or TGL4 [YKR089C] or TGL3 [YMR313C] or TGL5 [YOR081C] | 22345606
DAG lipase (1-18:1, 2-18:1), lipid particle | diglyceride (1-18:1, 2-18:1) + H2O => H+ + oleate + 1-monoglyceride (18:1) | lipid particle | 3.1.1.3 | TGL3 [YMR313C] | 22345606
DGPP phosphatase (1-16:0, 2-16:1), vacuolar membrane | H2O + 1,2-diacylglycerol 3-diphosphate (1-16:0, 2-16:1) => phosphatidate (1-16:0, 2-16:1) + phosphate + 2 H+ | vacuolar membrane | 3.1.3.4, 3.1.3.81 | DPP1 [YDR284C] | 22345606
PA kinase (1-16:0, 2-16:1), vacuolar membrane | phosphatidate (1-16:0, 2-16:1) + H+ + ATP <=> ADP + 1,2-diacylglycerol 3-diphosphate (1-16:0, 2-16:1) | vacuolar membrane | - | - | -
DGPP phosphatase (1-16:1, 2-16:1), vacuolar membrane | H2O + 1,2-diacylglycerol 3-diphosphate (1-16:1, 2-16:1) => phosphate + phosphatidate (1-16:1, 2-16:1) + 2 H+ | vacuolar membrane | 3.1.3.4, 3.1.3.81 | DPP1 [YDR284C] | 22345606
PA kinase (1-16:1, 2-16:1), vacuolar membrane | phosphatidate (1-16:1, 2-16:1) + H+ + ATP <=> ADP + 1,2-diacylglycerol 3-diphosphate (1-16:1, 2-16:1) | vacuolar membrane | - | - | -
DGPP phosphatase (1-18:0, 2-16:1), vacuolar membrane | H2O + 1,2-diacylglycerol 3-diphosphate (1-18:0, 2-16:1) => phosphate + phosphatidate (1-18:0, 2-16:1) + 2 H+ | vacuolar membrane | 3.1.3.4, 3.1.3.81 | DPP1 [YDR284C] | 22345606
PA kinase (1-18:0, 2-16:1), vacuolar membrane | phosphatidate (1-18:0, 2-16:1) + H+ + ATP <=> ADP + 1,2-diacylglycerol 3-diphosphate (1-18:0, 2-16:1) | vacuolar membrane | - | - | -
DGPP phosphatase (1-18:1, 2-16:1), vacuolar membrane | H2O + 1,2-diacylglycerol 3-diphosphate (1-18:1, 2-16:1) => phosphate + phosphatidate (1-18:1, 2-16:1) + 2 H+ | vacuolar membrane | 3.1.3.4, 3.1.3.81 | DPP1 [YDR284C] | 22345606
PA kinase (1-18:1, 2-16:1), vacuolar membrane | phosphatidate (1-18:1, 2-16:1) + H+ + ATP <=> ADP + 1,2-diacylglycerol 3-diphosphate (1-18:1, 2-16:1) | vacuolar membrane | - | - | -
DGPP phosphatase (1-16:0, 2-18:1), vacuolar membrane | H2O + 1,2-diacylglycerol 3-diphosphate (1-16:0, 2-18:1) => phosphate + phosphatidate (1-16:0, 2-18:1) + 2 H+ | vacuolar membrane | 3.1.3.4, 3.1.3.81 | DPP1 [YDR284C] | 22345606
PA kinase (1-16:0, 2-18:1), vacuolar membrane | phosphatidate (1-16:0, 2-18:1) + H+ + ATP <=> ADP + 1,2-diacylglycerol 3-diphosphate (1-16:0, 2-18:1) | vacuolar membrane | - | - | -
DGPP phosphatase (1-16:1, 2-18:1), vacuolar membrane | H2O + 1,2-diacylglycerol 3-diphosphate (1-16:1, 2-18:1) => phosphate + phosphatidate (1-16:1, 2-18:1) + 2 H+ | vacuolar membrane | 3.1.3.4, 3.1.3.81 | DPP1 [YDR284C] | 22345606
PA kinase (1-16:1, 2-18:1), vacuolar membrane | phosphatidate (1-16:1, 2-18:1) + H+ + ATP <=> ADP + 1,2-diacylglycerol 3-diphosphate (1-16:1, 2-18:1) | vacuolar membrane | - | - | -
DGPP phosphatase (1-18:0, 2-18:1), vacuolar membrane | H2O + 1,2-diacylglycerol 3-diphosphate (1-18:0, 2-18:1) => phosphate + phosphatidate (1-18:0, 2-18:1) + 2 H+ | vacuolar membrane | 3.1.3.4, 3.1.3.81 | DPP1 [YDR284C] | 22345606
PA kinase (1-18:0, 2-18:1), vacuolar membrane | phosphatidate (1-18:0, 2-18:1) + H+ + ATP <=> ADP + 1,2-diacylglycerol 3-diphosphate (1-18:0, 2-18:1) | vacuolar membrane | - | - | -
DGPP phosphatase (1-18:1, 2-18:1), vacuolar membrane | H2O + 1,2-diacylglycerol 3-diphosphate (1-18:1, 2-18:1) => phosphate + phosphatidate (1-18:1, 2-18:1) + 2 H+ | vacuolar membrane | 3.1.3.4, 3.1.3.81 | DPP1 [YDR284C] | 22345606
PA kinase (1-18:1, 2-18:1), vacuolar membrane | phosphatidate (1-18:1, 2-18:1) + H+ + ATP <=> ADP + 1,2-diacylglycerol 3-diphosphate (1-18:1, 2-18:1) | vacuolar membrane | - | - | -